One subsystem of AGORA2 Acinetobacter calcoaceticus ANC 3680, a genome-scale metabolic model of Acinetobacter calcoaceticus ANC 3680, version 2.01: 22 reactions and 28 genes.

1. succinate dehyrdogenase, EC 1.3.99.1
   FADH2 + Ubiquinone-8 <=> FAD + Ubiquinol-8  (cytosol)
   Genes: (F937_RS01280 and (F937_RS01275 or WP_005036502.1)) or F937_RS01265 or F937_RS01270

2. 3-Carboxy-1-hydroxypropyl-ThPP:lipoamide, EC 1.2.4.2
   3-Carboxy-1-hydroxypropyl-ThPP + lipoamide <=> S-Succinyldihydrolipoamide + Thiamine diphosphate  (cytosol)
   Genes: 1217653.3.252_11.peg or 1217653.3.253_12.peg or 1217653.3.254_13.peg

3. 2-oxoglutarate dehydrogenase, EC 1.2.4.2
   2-Oxoglutarate + H+ + Thiamine diphosphate => 3-Carboxy-1-hydroxypropyl-ThPP + CO2  (cytosol)
   Genes: 1217653.3.252_11.peg or 1217653.3.253_12.peg or 1217653.3.254_13.peg

4. aconitase (half-reaction A, Citrate hydro-lyase), EC 4.2.1.3
   Citrate <=> cis-Aconitate + H2O  (cytosol)
   Genes: F937_RS10035 or ((WP_005036856.1 or F937_RS01700) and F937_RS10035)

5. aconitase (half-reaction B, Isocitrate hydro-lyase), EC 4.2.1.3
   cis-Aconitate + H2O <=> Isocitrate  (cytosol)
   Genes: F937_RS10035 or ((WP_005036856.1 or F937_RS01700) and F937_RS10035)

6. Isocitrate Dehydrogenase (NADP), EC 1.1.1.42
   Isocitrate + NADP+ => 2-Oxoglutarate + CO2 + NADPH  (cytosol)
   Genes: 1217653.3.1552_10.peg or 1217653.3.1552_10.peg or 1217653.3.1554_7.peg

7. Isocitrate lyase, EC 4.1.3.1
   Isocitrate => glyoxylate + Succinate  (cytosol)
   Genes: 1217653.3.3362_41.peg

8. succinate dehydrogenase
   FAD + Succinate => FADH2 + Fumarate  (cytosol)

9. fumarate reductase, EC 1.3.99.1
   Fumarate + Ubiquinol-8 => Ubiquinone-8 + Succinate  (cytosol)

10. succinate dehydrogenase (irreversible), EC 1.3.5.2
   Ubiquinone-8 + Succinate => Fumarate + Ubiquinol-8  (cytosol)
   Genes: 1217653.3.246_29.peg or 1217653.3.247_33.peg

11. Fumarase, EC 4.2.1.2
   Fumarate + H2O <=> L-malate  (cytosol)
   Genes: 1217653.3.2107_36.peg or 1217653.3.398_34.peg

12. (S)-Malate:FAD oxidoreductase, irreversible
   FAD + L-malate => FADH2 + Oxaloacetate  (cytosol)
   Genes: WP_005042372.1 or F937_RS17390

13. citrate synthase, EC 2.3.3.1, 2.3.3.16, 2.3.3.3
   Acetyl-CoA + H2O + Oxaloacetate => Citrate + CoA + H+  (cytosol)

14. Oxaloacetate synthase, reversible, EC 2.3.3.1, 2.3.3.3, 4.1.3.7
   Citrate + CoA + H+ <=> Acetyl-CoA + H2O + Oxaloacetate  (cytosol)
   Genes: 1217653.3.245.peg

15. Malate Dehydrogenase, EC 1.1.1.299, 1.1.1.37
   L-malate + NAD+ <=> H+ + NADH + Oxaloacetate  (cytosol)
   Genes: 1217653.3.1361_38.peg

16. ITP oxaloacetate carboxy lyase adding ITP phosphoenolpyruvate forming, irreversible
   ITP(3-) + Oxaloacetate => CO2 + IDP(3-) + Phosphoenolpyruvate  (cytosol)
   Genes: F937_RS00115

17. Malate dehydrogenase (ubiquinone 8 as acceptor), EC 1.1.5.4
   L-malate + Ubiquinone-8 => Oxaloacetate + Ubiquinol-8  (cytosol)
   Genes: 1217653.3.3450_40.peg

18. Malate dehydrogenase (menaquinone 8 as acceptor), EC 1.1.5.4
   L-malate + Menaquinone 8 => Menaquinol 8 + Oxaloacetate  (cytosol)
   Genes: 1217653.3.3450_40.peg

19. malic enzyme (NAD), EC 1.1.1.38
   L-malate + NAD+ => CO2 + NADH + Pyruvate  (cytosol)
   Genes: F937_RS03695 or WP_005037462.1

20. succinate dehydrogenase (irreversible) (menaquinone8)
   Menaquinone 8 + Succinate => Fumarate + Menaquinol 8  (cytosol)
   Genes: 1217653.3.246_29.peg or 1217653.3.247_33.peg

21. succinyl-CoA synthetase (ADP-forming), EC 6.2.1.5
   ATP + CoA + Succinate <=> ADP + phosphate + Succinyl-CoA  (cytosol)
   Genes: 1217653.3.255_21.peg or 1217653.3.256_20.peg

22. succinyl-CoA:enzyme N6-(dihydrolipoyl)lysine S-succinyltransferase, irreversible
   dihydrolipoamide + Succinyl-CoA => S-Succinyldihydrolipoamide + CoA  (cytosol)
   Genes: 1217653.3.252_11.peg or 1217653.3.253_12.peg or 1217653.3.254_13.peg

Genes: 1217653.3.252_11.peg, 1217653.3.253_12.peg, 1217653.3.254_13.peg, F937_RS10035, WP_005036856.1, F937_RS01700, 1217653.3.2107_36.peg, 1217653.3.398_34.peg, 1217653.3.1552_10.peg, 1217653.3.1554_7.peg, 1217653.3.3362_41.peg, WP_005042372.1, F937_RS17390, 1217653.3.1361_38.peg, 1217653.3.3450_40.peg, F937_RS03695, WP_005037462.1, F937_RS00115, 1217653.3.245.peg, F937_RS01280, F937_RS01275, WP_005036502.1, F937_RS01265, F937_RS01270, 1217653.3.246_29.peg, 1217653.3.247_33.peg, 1217653.3.255_21.peg, 1217653.3.256_20.peg

Subsystem: Citric acid cycle